Lactobacillus fermentum MTCC 8711 (Tjmoutinho/Lactobacillus): Naphthalene degradation
Organism: Limosilactobacillus fermentum MTCC 8711
7 reactions and 10 genes.
The model file names no subsystems; reactions are grouped by the subsystem or pathway that their identifiers have in BiGG, VMH, KEGG or MetaCyc, so a group may be only a fragment of its pathway.

1. rxn04723, EC 1.2.1.-
   H2O + NAD + 3-Methylsalicylaldehyde ⇌ NADH + 2 H+ + 3-Methylsalicylate  (cytosol)
   Genes: 1366052_._3_._peg_._1560

2. (2-naphthyl)methanol:NAD+ oxidoreductase, EC 1.1.1.1
   NAD + (2-Naphthyl)methanol ⇌ NADH + H+ + 2-Naphthaldehyde  (cytosol)
   Genes: 1366052_._3_._peg_._1503 or 1366052_._3_._peg_._1504 or 1366052_._3_._peg_._2484 or 1366052_._3_._peg_._2570 or 1366052_._3_._peg_._3030 or 1366052_._3_._peg_._3031 or 1366052_._3_._peg_._3032 or 1366052_._3_._peg_._596 or 1366052_._3_._peg_._747

3. rxn04737, EC 1.2.1.-
   H2O + NAD + 2-Naphthaldehyde ⇌ NADH + 2 H+ + 2-Naphthoic acid  (cytosol)
   Genes: 1366052_._3_._peg_._1560

4. salicylaldehyde:NAD+ oxidoreductase, EC 1.2.1.-, 1.2.1.65
   H2O + NAD + Salicylaldehyde ⇌ NADH + 2 H+ + SALC  (cytosol)
   Genes: 1366052_._3_._peg_._1560

5. 1-hydroxymethylnaphthalene:NAD+ oxidoreductase, EC 1.1.1.1
   NAD + 1-Naphthalenemethanol ⇌ NADH + H+ + 1-Naphthaldehyde  (cytosol)
   Genes: 1366052_._3_._peg_._1503 or 1366052_._3_._peg_._1504 or 1366052_._3_._peg_._2484 or 1366052_._3_._peg_._2570 or 1366052_._3_._peg_._3030 or 1366052_._3_._peg_._3031 or 1366052_._3_._peg_._3032 or 1366052_._3_._peg_._596 or 1366052_._3_._peg_._747

6. rxn04727, EC 1.2.1.-
   H2O + NAD + 1-Naphthaldehyde ⇌ NADH + 2 H+ + 1-Naphthoic acid  (cytosol)
   Genes: 1366052_._3_._peg_._1560

7. rxn04744, EC 1.2.1.-
   H2O + NAD + 4-Hydroxymethylsalicylaldehyde ⇌ NADH + 2 H+ + 4-Hydroxymethylsalicylate  (cytosol)
   Genes: 1366052_._3_._peg_._1560